1-Acyl-sn-glycero-3-phosphoglycerol (N-C14:1) metabolism (SMP0695213)

Organism: Delftia acidovorans
Category: Metabolite Pathway / Metabolic
Propagated by homology from SMP0653498

Description:
The metabolism of 1-Acyl-sn-glycero-3-phosphoethanolamine compounds represents a tightly coordinated sequence of biosynthetic and degradative processes that connect lipid metabolism with central carbon pathways such as glycolysis. The pathway typically begins with the formation of glycerol 3-phosphate, generated through the NADPH-dependent reduction of dihydroxyacetone phosphate (DHAP) by glycerol-3-phosphate dehydrogenase, linking the lipid pathway to glycolytic intermediates. This glycerol 3-phosphate then serves as a foundational scaffold for phospholipid biosynthesis. In the first acylation step, glycerol-3-phosphate acyltransferase transfers an acyl group from a corresponding acyl-CoA (such as lauroyl-, myristoyl-, or palmitoyl-CoA) to the sn-1 position, producing a lysophosphatidic acid (LysoPA) species. A second acyl chain, typically unsaturated, is added at the sn-2 position by 1-acylglycerol-3-phosphate O-acyltransferase, forming a fully acylated phosphatidic acid (PA). This PA is then activated by CDP-diglyceride synthetase using cytidine triphosphate (CTP) to yield CDP-diacylglycerol (CDP-DG), a key intermediate in the biosynthesis of phospholipids. Through the action of phosphatidylserine synthase, L-serine is incorporated to form phosphatidylserine (PS), which is subsequently decarboxylated by phosphatidylserine decarboxylase to produce phosphatidylethanolamine (PE). This PE can then undergo N-acylation of its ethanolamine headgroup, catalyzed by phospholipase A1, which transfers an additional acyl group (often saturated) from an acyl-CoA to form 1-Acyl-sn-glycero-3-phosphoethanolamine (N-acyl-PE). At this point, the N-acyl-PE molecule may function as a membrane-associated signaling or structural lipid. However, it can also be routed back into central metabolism. Glycerophosphoryl diester phosphodiesterase hydrolyzes the compound to yield 1-acyl-sn-glycerol 3-phosphate, ethanolamine, and a proton. The liberated ethanolamine is further catabolized by ethanolamine ammonia-lyase, which converts it into acetaldehyde and ammonia. Acetaldehyde is then oxidized by acetaldehyde dehydrogenase in the presence of NAD⁺ and Coenzyme A to form acetyl-CoA, a core metabolic intermediate that feeds directly into the TCA cycle or glycolysis via the acetyl-CoA.